One subsystem of bin3.fa_assembly.RAST.mdl (vicru93/Community-scale-metabolic-modelling-in-AD), a genome-scale metabolic model of an organism or community that the file does not name: 30 reactions and 74 genes.
The model file names no subsystems; reactions are grouped by the subsystem or pathway that their identifiers have in BiGG, VMH, KEGG or MetaCyc, so a group may be only a fragment of its pathway.

1. D-Fructose-1,6-bisphosphate 1-phosphohydrolase, EC 3.1.3.11
   H2O + D-fructose-1,6-bisphosphate → Phosphate + D-fructose-6-phosphate  (cytosol)
   Genes: bin3.fa_assembly.RAST.CDS.3724 and bin3.fa_assembly.RAST.CDS.3724_mRNA

2. D-arabino-hex-3-ulose-6-phosphate isomerase, EC 5.3.1.27
   D-arabino-6-Phospho-hex-3-ulose ⇌ D-fructose-6-phosphate  (cytosol)
   Genes: bin3.fa_assembly.RAST.CDS.2503 and bin3.fa_assembly.RAST.CDS.2503_mRNA

3. D-fructose-1,6-bisphosphate D-glyceraldehyde-3-phosphate-lyase (glycerone-phosphate-forming), EC 4.1.2.13
   D-fructose-1,6-bisphosphate ⇌ Glycerone-phosphate + Glyceraldehyde3-phosphate  (cytosol)
   Genes: (bin3.fa_assembly.RAST.CDS.2082 and bin3.fa_assembly.RAST.CDS.2082_mRNA) or bin3.fa_assembly.RAST.CDS.356

4. sulfopyruvate carboxy-lyase, EC 4.1.1.79
   H+ + 3-Sulfopyruvate → CO2 + Sulfoacetaldehyde  (cytosol)
   Genes: bin3.fa_assembly.RAST.CDS.223

5. GTP:2-phospho-L-lactate guanylyltransferase, EC 2.7.7.68
   GTP + (2S)-2-(phosphonatooxy)propanoate ⇌ PPi + lactyl-(2)-diphospho-(5')-guanosine  (cytosol)
   Genes: bin3.fa_assembly.RAST.CDS.2870_mRNA and bin3.fa_assembly.RAST.CDS.2870

6. (2S)-lactyl-2-diphospho-5'-guanosine:7,8-didemethyl-8-hydroxy-5-deazariboflavin lactylphosphotransferase, EC 2.7.8.28
   7,8-didemethyl-8-hydroxy-5-deazariboflavin + lactyl-(2)-diphospho-(5')-guanosine → H+ + GMP + 10-[(2S,3S,4R)-5-{[(1S)-1-carboxylatoethyl phosphonato]oxy}-2,3,4-trihydroxypentyl]-8-hydroxy- 2,4-dioxo-2H,3H,4H,10H-pyrimido[4,5-b]quinolin-3-ide  (cytosol)
   Genes: bin3.fa_assembly.RAST.CDS.288 and bin3.fa_assembly.RAST.CDS.288_mRNA

7. L-glutamate:coenzyme F420-0 ligase (GDP-forming), EC 6.3.2.31
   L-Glutamate + GTP + 10-[(2S,3S,4R)-5-{[(1S)-1-carboxylatoethyl phosphonato]oxy}-2,3,4-trihydroxypentyl]-8-hydroxy- 2,4-dioxo-2H,3H,4H,10H-pyrimido[4,5-b]quinolin-3-ide → Phosphate + GDP + H+ + Coenzyme F420-1  (cytosol)
   Genes: bin3.fa_assembly.RAST.CDS.1548

8. L-glutamate:coenzyme F420-1 ligase (GDP-forming), EC 6.3.2.34
   L-Glutamate + GTP + Coenzyme F420-1 → Phosphate + GDP + H+ + Coenzyme F420  (cytosol)
   Genes: bin3.fa_assembly.RAST.CDS.1548

9. 5,10-Methylenetetrahydromethanopterin:coenzyme-F420 oxidoreductase, EC 1.5.99.11, 1.5.98.2
   Reduced coenzyme F420 + 5,10-Methylenetetrahydromethanopterin ⇌ Coenzyme F420 + 5-Methyl-H4MPT  (cytosol)
   Genes: bin3.fa_assembly.RAST.CDS.2278 and bin3.fa_assembly.RAST.CDS.2278_mRNA

10. Hydrogen:Coenzyme F420 oxidoreductase, EC 1.12.98.1
   Coenzyme F420 + H2 ⇌ Reduced coenzyme F420  (cytosol)
   Genes: bin3.fa_assembly.RAST.CDS.661_mRNA and bin3.fa_assembly.RAST.CDS.658_mRNA and bin3.fa_assembly.RAST.CDS.658 and bin3.fa_assembly.RAST.CDS.661 and bin3.fa_assembly.RAST.CDS.660_mRNA and bin3.fa_assembly.RAST.CDS.660

11. 5,10-Methylenetetrahydromethanopterin:coenzyme-F420 oxidoreductase, EC 1.12.98.2, 1.5.98.1, 1.5.99.9
   H+ + Coenzyme F420 + 5,10-Methylenetetrahydromethanopterin ⇌ Reduced coenzyme F420 + 5,10-Methenyltetrahydromethanopterin  (cytosol)
   Genes: bin3.fa_assembly.RAST.CDS.111 and bin3.fa_assembly.RAST.CDS.111_mRNA

12. 5,10-Methenyltetrahydromethanopterin 10-hydrolase (decyclizing), EC 3.5.4.27
   H2O + 5,10-Methenyltetrahydromethanopterin ⇌ H+ + 5-Formyl-H4MPT  (cytosol)
   Genes: bin3.fa_assembly.RAST.CDS.2562_mRNA and bin3.fa_assembly.RAST.CDS.2562

13. L-glutamate:coenzyme gamma-F420-2 (ADP-forming), EC 6.3.2.32
   ATP + L-Glutamate + Coenzyme F420 → ADP + Phosphate + H+ + 5-O-({[(2S)-1-{[(1S)-1-carboxylato-4-{[(1S)-1-carboxylato-4-{[(1S)-1,3-dicarboxylatopropyl]amino}-4-oxobutyl]amino}-4-oxobutyl]amino}-1-oxopropan-2-yl]oxy}phosphinato)-1-deoxy-1-(8-hydroxy-2,4-dioxo-2H-pyrimido[4,5-b]quinolin-3-id-10(4H)-yl)-D-ribitol  (cytosol)
   Genes: bin3.fa_assembly.RAST.CDS.964_mRNA and bin3.fa_assembly.RAST.CDS.964

14. 5-Methyl-5,6,7,8-tetrahydromethanopterin:2-mercaptoethanesulfonate 2-methyltransferas, EC 2.1.1.86
   CoM [cytosol] + 5-Methyl-H4MPT [cytosol] + 2 Na+ [cytosol] ⇌ H4MPT [cytosol] + Methyl CoM [cytosol] + 2 Na+ [extracellular space]
   Genes: bin3.fa_assembly.RAST.CDS.2949_mRNA and bin3.fa_assembly.RAST.CDS.2950 and bin3.fa_assembly.RAST.CDS.2947_mRNA and bin3.fa_assembly.RAST.CDS.2952_mRNA and bin3.fa_assembly.RAST.CDS.2953 and bin3.fa_assembly.RAST.CDS.2949 and bin3.fa_assembly.RAST.CDS.2948 and bin3.fa_assembly.RAST.CDS.2952 and bin3.fa_assembly.RAST.CDS.2954 and bin3.fa_assembly.RAST.CDS.2947 and bin3.fa_assembly.RAST.CDS.2951 and bin3.fa_assembly.RAST.CDS.2950_mRNA and bin3.fa_assembly.RAST.CDS.2948_mRNA and bin3.fa_assembly.RAST.CDS.2951_mRNA and bin3.fa_assembly.RAST.CDS.2954_mRNA and bin3.fa_assembly.RAST.CDS.2953_mRNA

15. rxn07847, EC 4.2.1.147, 4.3.-.-
   Formaldehyde + H4MPT ⇌ H2O + 5,10-Methylenetetrahydromethanopterin  (cytosol)
   Genes: bin3.fa_assembly.RAST.CDS.2209

16. 2-(Methylthio)ethanesulfonate:N-(7-thioheptanoyl)-3-O-phosphothreonine S-(2-sulfoethyl)thiotransferase, EC 2.8.4.1
   Methyl CoM + HTP ⇌ H+ + Methane + CoM-S-S-CoB  (cytosol)
   Genes: bin3.fa_assembly.RAST.CDS.3797_mRNA and bin3.fa_assembly.RAST.CDS.3797 and bin3.fa_assembly.RAST.CDS.3801_mRNA and bin3.fa_assembly.RAST.CDS.3798 and bin3.fa_assembly.RAST.CDS.3798_mRNA and bin3.fa_assembly.RAST.CDS.3801

17. Coenzyme B:coenzyme M:methanophenazine oxidoreductase, EC 1.8.98.1
   H+ + CoM-S-S-CoB + Dihydromethanophenazine ⇌ CoM + HTP + Methanophenazine  (cytosol)
   Genes: (bin3.fa_assembly.RAST.CDS.3396 and bin3.fa_assembly.RAST.CDS.3396_mRNA) or (bin3.fa_assembly.RAST.CDS.3397 and bin3.fa_assembly.RAST.CDS.2724 and bin3.fa_assembly.RAST.CDS.2724_mRNA and bin3.fa_assembly.RAST.CDS.3397_mRNA) or (bin3.fa_assembly.RAST.CDS.2725 and bin3.fa_assembly.RAST.CDS.1619 and bin3.fa_assembly.RAST.CDS.1619_mRNA and bin3.fa_assembly.RAST.CDS.2725_mRNA)

18. carbon monoxide dehydrogenase/acetyl-CoA synthase (CODH/ACS), EC 1.2.99.2, 1.2.7.4, 2.3.1.-, 2.3.1.169, 2.1.1.-
   CoA + CO + 5-Methyl-H4MPT → Acetyl-CoA + H+ + H4MPT  (cytosol)
   Genes: bin3.fa_assembly.RAST.CDS.18 and bin3.fa_assembly.RAST.CDS.2619 and bin3.fa_assembly.RAST.CDS.18_mRNA and bin3.fa_assembly.RAST.CDS.2895_mRNA and bin3.fa_assembly.RAST.CDS.2895 and bin3.fa_assembly.RAST.CDS.2619_mRNA

19. rxn11858, EC 4.1.3.-
   H2O + Acetyl-CoA + 2-Oxoadipate → CoA + H+ + (R)-(homo)2citrate  (cytosol)
   Genes: bin3.fa_assembly.RAST.CDS.3818_mRNA and bin3.fa_assembly.RAST.CDS.3818

20. (R)-(homo)2citrate dehydratase, EC 4.2.1.114
   (R)-(homo)2citrate ⇌ H2O + cis-(homo)2aconitate  (cytosol)
   Genes: bin3.fa_assembly.RAST.CDS.2020_mRNA and bin3.fa_assembly.RAST.CDS.2020 and bin3.fa_assembly.RAST.CDS.2256_mRNA and bin3.fa_assembly.RAST.CDS.2256

21. cis-(homo)2aconitate hydrolase, EC 4.2.1.114
   H2O + cis-(homo)2aconitate ⇌ (-)threo-iso(homo)2citrate  (cytosol)
   Genes: bin3.fa_assembly.RAST.CDS.2020_mRNA and bin3.fa_assembly.RAST.CDS.2020 and bin3.fa_assembly.RAST.CDS.2256_mRNA and bin3.fa_assembly.RAST.CDS.2256

22. (-)-threo-iso(homo)2-citrate:NAD+ oxidoreductase (decarboxylating)
   NAD + (-)threo-iso(homo)2citrate → NADH + CO2 + 2-Oxopimelate  (cytosol)
   Genes: bin3.fa_assembly.RAST.CDS.2259 and bin3.fa_assembly.RAST.CDS.2259_mRNA

23. rxn11859, EC 4.1.3.-
   H2O + Acetyl-CoA + 2-Oxopimelate → CoA + H+ + (R)-(homo)3citrate  (cytosol)
   Genes: bin3.fa_assembly.RAST.CDS.3818_mRNA and bin3.fa_assembly.RAST.CDS.3818

24. (R)-(homo)3citrate dehydratase, EC 4.2.1.114
   (R)-(homo)3citrate ⇌ H2O + cis-(homo)3aconitate  (cytosol)
   Genes: bin3.fa_assembly.RAST.CDS.2020_mRNA and bin3.fa_assembly.RAST.CDS.2020 and bin3.fa_assembly.RAST.CDS.2256_mRNA and bin3.fa_assembly.RAST.CDS.2256

25. cis-(homo)3aconitate hydrolase, EC 4.2.1.114
   H2O + cis-(homo)3aconitate → (-)threo-iso(homo)3citrate  (cytosol)

26. (-)-threo-iso(homo)3-citrate:NAD+ oxidoreductase (decarboxylating)
   NAD + (-)threo-iso(homo)3citrate → NADH + CO2 + 2-Oxosuberate  (cytosol)
   Genes: bin3.fa_assembly.RAST.CDS.2259 and bin3.fa_assembly.RAST.CDS.2259_mRNA

27. rxn11855
   H+ + 2-Oxosuberate → CO2 + 7-oxoheptanoic acid  (cytosol)

28. S-(hydroxymethyl)glutathione synthase, EC 4.4.1.22
   GSH + Formaldehyde ⇌ S-(Hydroxymethyl)glutathione  (cytosol)

29. 7-mercaptoheptanoylthreonine synthase
   ATP + L-Threonine + 7-mercaptoheptanoic acid → ADP + Phosphate + H+ + 7-mercaptoheptanoylthreonine  (cytosol)

30. coenzyme b synthatse, EC 2.7.1.-
   7-mercaptoheptanoylthreonine + ATP → ADP + HTP  (cytosol)

Genes: bin3.fa_assembly.RAST.CDS.3724, bin3.fa_assembly.RAST.CDS.3724_mRNA, bin3.fa_assembly.RAST.CDS.2082, bin3.fa_assembly.RAST.CDS.2082_mRNA, bin3.fa_assembly.RAST.CDS.356, bin3.fa_assembly.RAST.CDS.2278, bin3.fa_assembly.RAST.CDS.2278_mRNA, bin3.fa_assembly.RAST.CDS.3396, bin3.fa_assembly.RAST.CDS.3396_mRNA, bin3.fa_assembly.RAST.CDS.3397, bin3.fa_assembly.RAST.CDS.2724, bin3.fa_assembly.RAST.CDS.2724_mRNA, bin3.fa_assembly.RAST.CDS.3397_mRNA, bin3.fa_assembly.RAST.CDS.2725, bin3.fa_assembly.RAST.CDS.1619, bin3.fa_assembly.RAST.CDS.1619_mRNA, bin3.fa_assembly.RAST.CDS.2725_mRNA, bin3.fa_assembly.RAST.CDS.2209, bin3.fa_assembly.RAST.CDS.2020_mRNA, bin3.fa_assembly.RAST.CDS.2020, bin3.fa_assembly.RAST.CDS.2256_mRNA, bin3.fa_assembly.RAST.CDS.2256, bin3.fa_assembly.RAST.CDS.223, bin3.fa_assembly.RAST.CDS.3797_mRNA, bin3.fa_assembly.RAST.CDS.3797, bin3.fa_assembly.RAST.CDS.3801_mRNA, bin3.fa_assembly.RAST.CDS.3798, bin3.fa_assembly.RAST.CDS.3798_mRNA, bin3.fa_assembly.RAST.CDS.3801, bin3.fa_assembly.RAST.CDS.661_mRNA, bin3.fa_assembly.RAST.CDS.658_mRNA, bin3.fa_assembly.RAST.CDS.658, bin3.fa_assembly.RAST.CDS.661, bin3.fa_assembly.RAST.CDS.660_mRNA, bin3.fa_assembly.RAST.CDS.660, bin3.fa_assembly.RAST.CDS.2949_mRNA, bin3.fa_assembly.RAST.CDS.2950, bin3.fa_assembly.RAST.CDS.2947_mRNA, bin3.fa_assembly.RAST.CDS.2952_mRNA, bin3.fa_assembly.RAST.CDS.2953, bin3.fa_assembly.RAST.CDS.2949, bin3.fa_assembly.RAST.CDS.2948, bin3.fa_assembly.RAST.CDS.2952, bin3.fa_assembly.RAST.CDS.2954, bin3.fa_assembly.RAST.CDS.2947, bin3.fa_assembly.RAST.CDS.2951, bin3.fa_assembly.RAST.CDS.2950_mRNA, bin3.fa_assembly.RAST.CDS.2948_mRNA, bin3.fa_assembly.RAST.CDS.2951_mRNA, bin3.fa_assembly.RAST.CDS.2954_mRNA, bin3.fa_assembly.RAST.CDS.2953_mRNA, bin3.fa_assembly.RAST.CDS.3818_mRNA, bin3.fa_assembly.RAST.CDS.3818, bin3.fa_assembly.RAST.CDS.2503, bin3.fa_assembly.RAST.CDS.2503_mRNA, bin3.fa_assembly.RAST.CDS.111, bin3.fa_assembly.RAST.CDS.111_mRNA, bin3.fa_assembly.RAST.CDS.2562_mRNA, bin3.fa_assembly.RAST.CDS.2562, bin3.fa_assembly.RAST.CDS.2259, bin3.fa_assembly.RAST.CDS.2259_mRNA, bin3.fa_assembly.RAST.CDS.18, bin3.fa_assembly.RAST.CDS.2619, bin3.fa_assembly.RAST.CDS.18_mRNA, bin3.fa_assembly.RAST.CDS.2895_mRNA, bin3.fa_assembly.RAST.CDS.2895, bin3.fa_assembly.RAST.CDS.2619_mRNA, bin3.fa_assembly.RAST.CDS.1548, bin3.fa_assembly.RAST.CDS.964_mRNA, bin3.fa_assembly.RAST.CDS.964, bin3.fa_assembly.RAST.CDS.288, bin3.fa_assembly.RAST.CDS.288_mRNA, bin3.fa_assembly.RAST.CDS.2870_mRNA, bin3.fa_assembly.RAST.CDS.2870

Subsystem: Methane metabolism